A KEGG organism pathway
Organism: Leptolyngbya sp. 7M (Prokaryotes > Bacteria > Cyanobacteriota > Leptolyngbya)
The steps and any description are KEGG's general ones. This genome's genes are matched to them by orthology.
Only part of this genome's gene assignments is listed here.

[Reactions]
- (S)-Methylmalonyl-CoA <=> (R)-Methylmalonyl-CoA. (R)-Methylmalonyl-CoA <=> (S)-Methylmalonyl-CoA (R02765, EC 5.1.99.1). Catalysed by methylmalonyl-CoA/ethylmalonyl-CoA epimerase: mce (JVX88_01190).
- Oxaloacetate + Propanoyl-CoA <=> 2-Methylcitrate. 2-Methylcitrate + CoA <=> Propanoyl-CoA + Oxaloacetate + H2O (R00931, EC 2.3.3.5). Catalysed by 2-methylcitrate synthase: JVX88_00055.
- Propanoyl-CoA <=> Propionyladenylate. Propionyladenylate + CoA <=> AMP + Propanoyl-CoA (R00926, EC 6.2.1.1). Catalysed by acetyl-CoA synthetase: acs (JVX88_10810).
- Propionyladenylate <=> Propanoate. ATP + Propanoate <=> Diphosphate + Propionyladenylate (R01354, EC 6.2.1.1). Catalysed by acetyl-CoA synthetase: acs.
- Propanoyl phosphate <=> Propanoyl-CoA. Propanoyl-CoA + Orthophosphate <=> Propanoyl phosphate + CoA (R00921, EC 2.3.1.8). Catalysed by phosphate acetyltransferase: pta (JVX88_02550); phosphate acetyltransferase: pta (JVX88_16235).
- Thiamin diphosphate + 2-Oxobutanoate => 2-(alpha-Hydroxypropyl)thiamine diphosphate. 2-Oxobutanoate + Thiamin diphosphate <=> 2-(alpha-Hydroxypropyl)thiamine diphosphate + CO2 (R10996, EC 1.2.4.4). Catalysed by 2-oxoisovalerate dehydrogenase E1 component: JVX88_07195.
- 2-(alpha-Hydroxypropyl)thiamine diphosphate + Enzyme N6-(lipoyl)lysine <=> Enzyme N6-(S-propyldihydrolipoyl)lysine + Thiamin diphosphate (R10997, EC 1.2.4.4). Catalysed by 2-oxoisovalerate dehydrogenase E1 component: JVX88_07195.
- Acetyl-CoA => Malonyl-CoA. ATP + Acetyl-CoA + HCO3- <=> ADP + Orthophosphate + Malonyl-CoA (R00742, EC 6.4.1.2). Catalysed by acetyl-CoA carboxylase, biotin carboxylase subunit: accC (JVX88_04265); acetyl-CoA carboxylase biotin carboxyl carrier protein: accB (JVX88_04270).

Name of this pathway: Propanoate metabolism - Leptolyngbya sp. 7M
KEGG pathway lept00640
Class: Metabolism > Carbohydrate metabolism
